One subsystem of SRR9219980.asm1 (Gibbons-Lab/2021_microbiome_course_data), a genome-scale metabolic model of an organism or community that the file does not name: 6 reactions and 8 genes.
The model file names no subsystems; reactions are grouped by the subsystem or pathway that their identifiers have in BiGG, VMH, KEGG or MetaCyc, so a group may be only a fragment of its pathway.

1. Anthranilate synthase 2, EC 4.1.3.27
   Chorismate + Ammonium => Anthranilate + H2O + H+ + Pyruvate  (cytosol)
   Genes: k141_177_96 or k141_40_166 or (k141_177_96 and k141_40_166) or (k141_40_166 and k141_40_167)
   KEGG R00985; MetaNetX MNXR95844

2. Prephenate transaminase
   L-Glutamate + H+ + Prephenate <=> L-Arogenate + 2-Oxoglutarate  (cytosol)
   Genes: k141_241_36

3. ARNO
   L-Arogenate + Nicotinamide adenine dinucleotide => CO2 + H+ + Nicotinamide adenine dinucleotide - reduced + L-Tyrosine  (cytosol)
   Genes: k141_215_65

4. L-Arogenate hydro-lyase, EC 4.2.1.51, 4.2.1.91
   L-Arogenate => CO2 + H2O + L-Phenylalanine  (cytosol)
   Genes: k141_215_60
   Rhea 12536, 12537; KEGG R00691; MetaNetX MNXR95958

5. C4HP
   3-(4-Hydroxyphenyl)pyruvate + H+ <=> 4-Hydroxyphenylacetaldehyde + CO2  (cytosol)
   Genes: k141_127_7

6. Quinate dehydrogenase  NADP
   Nicotinamide adenine dinucleotide phosphate + Quinate <=> 3-Dehydroquinate + H+ + Nicotinamide adenine dinucleotide phosphate - reduced  (cytosol)
   Genes: k141_215_61

Genes: k141_177_96, k141_40_166, k141_40_167, k141_215_65, k141_241_36, k141_215_60, k141_127_7, k141_215_61

Subsystem: Phenylalanine, tyrosine and tryptophan biosynthesis